A KEGG organism pathway
Organism: Clostridium felsineum DSM 793 (Prokaryotes > Bacteria > Clostridia > Clostridium)
The steps and any description are KEGG's general ones. This genome's genes are matched to them by orthology.

Reaction sequence 1 (genes listed for only part of it):
1) Ascorbate => L-Ascorbate 6-phosphate. Protein N(pi)-phospho-L-histidine + Ascorbate <=> Protein histidine + L-Ascorbate 6-phosphate (R07671, EC 2.7.1.194). Catalysed by ascorbate PTS system EIIA or EIIAB component: ulaC (CLAUR_022750); ascorbate PTS system EIIB component: ulaB (CLAUR_022730); ascorbate PTS system EIIC component: ulaA (CLAUR_022740).
2) L-Ascorbate 6-phosphate => 3-Dehydro-L-gulonate 6-phosphate. L-Ascorbate 6-phosphate + H2O <=> 3-Dehydro-L-gulonate 6-phosphate (R07677, EC 3.1.1.-). Catalysed by L-ascorbate 6-phosphate lactonase: ulaG (CLAUR_022830).
3) 3-Dehydro-L-gulonate 6-phosphate => L-Xylulose 5-phosphate. Reaction R07125. No gene is listed for this step.
4) L-Xylulose 5-phosphate => L-Ribulose 5-phosphate. L-Ribulose 5-phosphate <=> L-Xylulose 5-phosphate (R03244, EC 5.1.3.22). Catalysed by L-ribulose-5-phosphate 3-epimerase: ulaE (CLAUR_022810).
5) L-Ribulose 5-phosphate <=> D-Xylulose 5-phosphate (R05850, EC 5.1.3.4). Catalysed by L-ribulose-5-phosphate 4-epimerase: araD (CLAUR_010880), ulaF (CLAUR_022800).

The pathway described above: Ascorbate and aldarate metabolism - Clostridium felsineum DSM 793
KEGG pathway caun00053
Class: Metabolism > Carbohydrate metabolism
